One subsystem of 1262881.0 (lanl/friendlyNets), a genome-scale metabolic model of Eubacterium sp. CAG:161: 13 reactions and 13 genes.
The model file names no subsystems; reactions are grouped by the subsystem or pathway that their identifiers have in BiGG, VMH, KEGG or MetaCyc, so a group may be only a fragment of its pathway.

- Acetyl-CoA + L-Serine -> CoA + O-Acetyl-L-serine in the cytosol. acetyl-CoA:L-serine O-acetyltransferase (EC 2.3.1.30), encoded by CCY68914.1.
- H2S + O-Acetyl-L-serine -> Acetate + L-Cysteine in the cytosol. O3-acetyl-L-serine:hydrogen-sulfide 2-amino-2-carboxyethyltransferase (EC 2.5.1.47, 2.5.1.65), encoded by CCY68728.1 or CCY70693.1.
- 2-Oxoglutarate + L-Cysteine <-> Mercaptopyruvate + L-Glutamate in the cytosol. L-Cysteine:2-oxoglutarate aminotransferase (EC 2.6.1.1, 2.6.1.3), encoded by CCY69935.1 or CCY69610.1.
- L-Cysteine + O-Succinyl-L-homoserine <-> (2R)-2-azaniumyl-4-{[(2R)-2-azaniumyl-2-carboxylatoethyl]sulfanyl}butanoate + Succinate + H+ in the cytosol. O-Succinyl-L-homoserine succinate-lyase (adding cysteine) (EC 2.5.1.48, 4.2.99.9), encoded by CCY68725.1 or CCY69641.1.
- 5-Methylthioadenosine + H2O <-> Adenine + 5-Methylthio-D-ribose in the cytosol. Methylthioadenosine methylthioribohydrolase (EC 3.2.2.16, 3.2.2.9), encoded by (CCY69286.1 or CCY70144.1) and (CCY69286.1 or CCY70144.1).
- S-Adenosyl-homocysteine + H2O <-> Adenine + S-Ribosylhomocysteine in the cytosol. S-Adenosyl-L-homocysteine homocysteinylribohydrolase (EC 3.2.2.9), encoded by CCY69286.1 or CCY70144.1.
- O-Acetyl-L-homoserine + H2S2O3 + trdrd -> Acetate + H+ + Sulfite + Homocysteine + trdox in the cytosol. O-acetyl-L-homoserine acetate-lyase (L-homocysteine forming), encoded by CCY68725.1 or CCY69641.1.
- Homocysteine + 5-Methyltetrahydrofolate <-> L-Methionine + Tetrahydrofolate in the cytosol. 5-Methyltetrahydrofolate:L-homocysteine S-methyltransferase (EC 2.1.1.13), encoded by CCY70626.1 or CCY70625.1.
- H2O + ATP + L-Methionine -> S-Adenosyl-L-methionine + Phosphate + PPi + H+ in the cytosol. ATP:L-methionine S-adenosyltransferase (EC 2.5.1.6), encoded by CCY70732.1.
- H2S + O-Acetyl-L-homoserine -> Acetate + Homocysteine in the cytosol. O-acetyl-L-homoserine:hydrogen sulfide S-(3-amino-3-carboxypropyl)transferase (EC 2.5.1.49, 4.2.99.10), encoded by CCY68725.1 or CCY69641.1.
- Succinyl-CoA + L-Homoserine -> CoA + O-Succinyl-L-homoserine in the cytosol. Succinyl-CoA:L-homoserine O-succinyltransferase (EC 2.3.1.46), encoded by CCY69622.1.
- O-Succinyl-L-homoserine + H2S -> Succinate + Homocysteine in the cytosol. O4-succinyl-L-homoserine:hydrogen sulfide S-(3-amino-3-carboxypropyl)transferase (EC 2.5.1.-, 2.5.1.48), encoded by CCY68725.1 or CCY69641.1.
- H2O + S-Adenosyl-homocysteine -> Homocysteine + Adenosine in the cytosol. S-Adenosyl-L-homocysteine hydrolase (EC 3.3.1.1), no gene assigned.

Subsystem: Cysteine and methionine metabolism